342451.11 (emmamglass/PATHGENN): Galactose metabolism
Organism: Staphylococcus saprophyticus subsp. saprophyticus ATCC 15305 = NCTC 7292
13 reactions and 17 genes.
The model file names no subsystems; reactions are grouped by the subsystem or pathway that their identifiers have in BiGG, VMH, KEGG or MetaCyc, so a group may be only a fragment of its pathway.
Identifiers like puv:PUV_23990 are KEGG genes, often of other species, which seem to stand in for this genome's matching genes.

reaction | equation | compartment | EC | gene rule | PMID
4-epimerase | UDP-glucose <-> UDP-galactose | cytosol | 5.1.3.2 | puv:PUV_23990 or ssp:SSP0630 or schr:DWB92_01975 or psl:Psta_2880 | -
UDPglucose:alpha-D-galactose-1-phosphate uridylyltransferase | UDP-glucose + D-Galactose 1-phosphate <-> UDP-galactose + Glucose-1-phosphate | cytosol | 2.7.7.12 | ssp:SSP0631 | -
CTP:D-Tagatose 6-phosphate 1-phosphotransferase | D-Tagatose 6-phosphate + CTP <-> CDP + D-Tagatose 1,6-biphosphate + H+ | cytosol | 2.7.1.11 | seqo:SE1039_15180 | -
ITP:D-Tagatose 6-phosphate 1-phosphotransferase | ITP + D-Tagatose 6-phosphate <-> IDP + H+ + D-Tagatose 1,6-biphosphate | cytosol | 2.7.1.11 | seqo:SE1039_15180 | -
UTP:D-Tagatose 6-phosphate 1-phosphotransferase | UTP + D-Tagatose 6-phosphate <-> UDP + H+ + D-Tagatose 1,6-biphosphate | cytosol | 2.7.1.11 | seqo:SE1039_15180 | -
ATP:D-tagatose-6-phosphate 1-phosphotransferase | ATP + D-Tagatose 6-phosphate <-> ADP + H+ + D-Tagatose 1,6-biphosphate | cytosol | 2.7.1.11, 2.7.1.144, 2.7.1.56 | seqo:SE1039_15180 | -
D-Tagatose 1,6-Bisphosphate D-Glyceraldehyde-3-Phosphate-Lyase (Glycerone-Phosphate-Forming) | D-Tagatose 1,6-biphosphate <-> Glycerone-phosphate + Glyceraldehyde3-phosphate | cytosol | 4.1.2.40 | sus:Acid_1436 | -
Lactose galactohydrolase | beta-Lactose + H2O <-> beta D-Galactose + ALPHA-D-GLUCOSE | cytosol | 3.2.1.108 | ssp:SSP0105 or mbas:ALGA_0699 | -
Sucrose Alpha-Glucohydrolase | H2O + Sucrose <-> D-Fructose + ALPHA-D-GLUCOSE | cytosol | 3.2.1.10, 3.2.1.20, 3.2.1.26 | lan:Lacal_0669 or laci:CW733_16145 or ssp:SSP1246 or ssp:SSP0837 or dco:SAMEA4475696_1400 | -
Stachyose Fructohydrolase | Stachyose + H2O <-> Manninotriose + D-Fructose | cytosol | 3.2.1.26 | ssp:SSP0837 | -
Raffinose Fructohydrolase | Melitose + H2O <-> Melibiose + D-Fructose | cytosol | 3.2.1.26 | ssp:SSP0837 | -
ATP:D-galactose 1-phosphotransferase | ATP + Galactose <-> D-Galactose 1-phosphate + ADP + H+ | cytosol | 2.7.1.6 | ssp:SSP0629 | -
Protein-N(pai)-phosphohistidine:sugar N(pai)-phosphotransferase | beta-Lactose + Protein N-pros-phosphohistidine <-> Lactose-6-phosphate + Protein histidine | cytosol | 2.7.1.69 | sie:SCIM_1142 or eft:M395_00605 | -